Arabidopsis_Metabolism (HAHerrmann/CBM_Matlab): export
Organism: Arabidopsis thaliana
89 reactions.

1. Export fatty acid precursor
   Malonyl-acyl-carrier-protein => H+, proton + Acyl-carrier protein  (chloroplast)

Boundary reactions, cytosol, leaves the system: O2, oxygen; Alanine; Arginine; Asparagine; Aspartate; Cysteine; Glutamine; Glutamate; Glycine; Histidine; Isoleucine; Leucine; Lysine; Methionine; Phenylalanine; Proline; Serine; Threonine; Tryptophan; Tyrosine; Valine; Glucose; Fructose; Sucrose; Cellulose, 3 repeat units; Maltose; Trehalose.

Boundary reactions, chloroplast, leaves the system: Alanine; Arginine; Asparagine; Aspartate; Cysteine; Glutamine; Glutamate; Glycine; Histidine; Isoleucine; Leucine; Lysine; Methionine; Phenylalanine; Proline; Serine; Threonine; Tryptophan; Tyrosine; Valine; Starch, X+3 glucose units.

Boundary reactions, mitochondrion, leaves the system: Alanine; Arginine; Asparagine; Aspartate; Cysteine; Glutamine; Glutamate; Glycine; Histidine; Isoleucine; Leucine; Lysine; Methionine; Phenylalanine; Proline; Serine; Threonine; Tryptophan; Tyrosine; Valine.

Boundary reactions, peroxisome, leaves the system: Alanine; Arginine; Asparagine; Aspartate; Cysteine; Glutamine; Glutamate; Glycine; Histidine; Isoleucine; Leucine; Lysine; Methionine; Phenylalanine; Proline; Serine; Threonine; Tryptophan; Tyrosine; Valine.